A KEGG organism pathway
Organism: Synechococcus sp. CC9311 (Prokaryotes > Bacteria > Cyanobacteriota > Synechococcus)
Derived from the reference map by orthology, which does not show that the pathway is active here.

Reactions:
Indolepyruvate => Indole-3-acetaldehyde. Indolepyruvate <=> Indole-3-acetaldehyde + CO2 (R01974, EC 4.1.1.74). Catalysed by indolepyruvate decarboxylase: sync_1491.
Indole-3-acetaldehyde => Indole-3-acetate. Indole-3-acetaldehyde + NAD+ + H2O <=> Indole-3-acetate + NADH + H+ (R02678, EC 1.2.1.3). Catalysed by aldehyde dehydrogenase (NAD+): sync_0566, sync_2080.
2-Oxoadipate => Glutaryl-CoA. 2-Oxoadipate + CoA + NAD+ <=> Glutaryl-CoA + CO2 + NADH + H+ (R01933, EC 1.2.1.-). Catalysed by dihydrolipoyl dehydrogenase: lpdA (sync_0750).
5-Hydroxyindoleacetaldehyde => 5-Hydroxyindoleacetate. 5-Hydroxyindoleacetaldehyde + NAD+ + H2O <=> 5-Hydroxyindoleacetate + H+ + NADH (R04903, EC 1.2.1.3). Catalysed by aldehyde dehydrogenase (NAD+): sync_0566, sync_2080.

The pathway described above: Tryptophan metabolism - Synechococcus sp. CC9311
KEGG pathway syg00380
Class: Metabolism > Amino acid metabolism
